One subsystem of AGORA2 Staphylococcus aureus subsp aureus Mu50 omega, a genome-scale metabolic model of Staphylococcus aureus subsp aureus Mu50 omega, version 2.01: 7 reactions and 9 genes.

reaction | equation | compartment | EC | gene rule | PMID
Formate Dehydrogenase | Formate + NAD+ → CO2 + NADH | cytosol | 1.2.1.2 | C59_RS12670 or C59_RS00900 or C59_RS12515 | -
Glycoaldehyde:CO2 ligase | CO2 + glycolaldehyde → H+ + 3-hydroxypyruvate | cytosol | 4.1.1.40 | - | -
glu-L[c]:ferredoxin oxidoreductase (transaminating) | Oxidized ferredoxin + 2 L-glutamate ⇌ 2-Oxoglutarate + Reduced ferredoxin + L-glutamine | cytosol | 1.4.7.1 | C59_RS13500 | -
Glyoxylate Oxidase | glyoxylate + H2O + NAD+ → 2 H+ + NADH + oxalate(2-) | cytosol | - | C59_RS10555 or C59_RS11660 | -
Glycolate dehydrogenase (NAD) | glyoxylate + H+ + NADH → glycolate + NAD+ | cytosol | 1.1.1.26 | (C59_RS12645 or C59_RS04985) and (C59_RS04985 or C59_RS12645) | -
Glycolate Dehydrogenase (NADP) | glyoxylate + H+ + NADPH → glycolate + NADP+ | cytosol | 1.1.1.79 | (C59_RS12645 or C59_RS04985) and (C59_RS12645 or C59_RS04985) | -
Phosphoglycolate Phosphatase | 2-phosphonatoglycolate(3-) + H2O → glycolate + phosphate | cytosol | 3.1.3.18 | C59_RS12725 | -

Genes: C59_RS12670, C59_RS00900, C59_RS12515, C59_RS13500, C59_RS10555, C59_RS11660, C59_RS12645, C59_RS04985, C59_RS12725

Subsystem: Glyoxylate and dicarboxylate metabolism